Aminosugar metabolism in Lachnoclostridium nov ERR1022305
Subsystem of AGORA2 Lachnoclostridium nov ERR1022305, a genome-scale metabolic model of Lachnoclostridium nov ERR1022305, version 2.01. It holds 12 reactions and 12 genes.
Reactions are grouped by the subsystem they have in other AGORA2 strains.

reaction | equation | compartment | EC | gene rule | PMID
ACNML: N-Acetylneuraminate lyase | N-acetylneuraminate → N-acetyl-D-mannosamine + Pyruvate | cytoplasm | 4.1.3.3 | ERR1022305.contigs.RAST.CDS.1701 | -
AHEXASE3: Hexosaminidase | N,N-diacetylchitobiose + H2O ⇌ 2 N-acetyl-D-glucosamine | cytoplasm | 3.2.1.52 | ERR1022305.contigs.RAST.CDS.1786 | -
AMANAPEr: N-acetylmannosamine 6-phosphate epimerase | N-acetyl-D-mannosamine 6-phosphate(2-) ⇌ N-acetyl-D-glucosamine 6-phosphate(2-) | cytoplasm | 5.1.3.9 | ERR1022305.contigs.RAST.CDS.685 | -
AGDC: N-Acetylglucosamine-6-Phosphate Deacetylase | N-acetyl-D-glucosamine 6-phosphate(2-) + H2O → Acetate + D-Glucosamine 6-phosphate | cytoplasm | 3.5.1.25 | ERR1022305.contigs.RAST.CDS.2424 | -
G6PDA: Glucosamine-6-Phosphate Deaminase | D-Glucosamine 6-phosphate + H2O → D-Fructose 6-phosphate + Ammonium | cytoplasm | 3.5.99.6 | ERR1022305.contigs.RAST.CDS.1430 | -
GF6PTA: Glutamine-Fructose-6-Phosphate Transaminase | D-Fructose 6-phosphate + L-glutamine → D-Glucosamine 6-phosphate + L-glutamate | cytoplasm | 2.6.1.16 | ERR1022305.contigs.RAST.CDS.997 or ERR1022305.contigs.RAST.CDS.2872 | -
UAGDP: UDP-N-Acetylglucosamine Diphosphorylase | N-Acetyl-D-glucosamine 1-phosphate + H+ + UTP → Diphosphate + UDP-N-acetyl-alpha-D-glucosamine(2-) | cytoplasm | 2.7.7.23 | ERR1022305.contigs.RAST.CDS.1502 and unknown gene | -
UAG2E: UDP-N-acetylglucosamine 2-epimerase | UDP-N-acetyl-alpha-D-glucosamine(2-) ⇌ UDP-N-acetyl-D-mannosamine | cytoplasm | 5.1.3.14 | - | -
UACMAMAT: beta-1,4-N-acetylmannosaminyltransferase | UDP-N-acetyl-D-mannosamine + Undecaprenyl diphospho N-acetyl-glucosamine ⇌ N-Acetyl-beta-D-mannosaminyl-1,4-N-acetyl-D- glucosaminyldiphosphoundecaprenol + H+ + UDP | cytoplasm | 2.4.1.187 | - | -
UAG4E: UDP-N-Acetylglucosamine 4-Epimerase | UDP-N-acetyl-alpha-D-glucosamine(2-) ⇌ UDP-N-acetyl-D-galactosamine(2-) | cytoplasm | 5.1.3.7 | ERR1022305.contigs.RAST.CDS.672 or ERR1022305.contigs.RAST.CDS.85 | -
UAGCVT_r: UDP-N-acetylglucosamine 1-carboxyvinyltransferase (EC 2.5.1.7) | Phosphoenolpyruvate + UDP-N-acetyl-alpha-D-glucosamine(2-) ⇌ phosphate + UDP-N-acetyl-3-O-(1-carboxyvinyl)-D-glucosamine | cytoplasm | 2.5.1.7 | ERR1022305.contigs.RAST.CDS.398 | -
UDPGALM: UDPgalactopyranose mutase | UDP-D-galactose(2-) → UDP-D-galacto-1,4-furanose | cytoplasm | 5.4.99.9 | ERR1022305.contigs.RAST.CDS.1794 | -